Cardiolipin Biosynthesis CL(10:0/i-17:0/18:0/19:0) (SMP0181893, PW183585)

Organism: Homo sapiens
Category: Metabolite Pathway / Metabolic

Description:
Cardiolipin (CL) is an important component of the inner mitochondrial membrane where it constitutes about 20% of the total lipid composition. It is essential for the optimal function of numerous enzymes that are involved in mitochondrial energy metabolism (Wikipedia). Cardiolipin biosynthesis occurs mainly in the mitochondria, but there also exists an alternative synthesis route for CDP-diacylglycerol that takes place in the endoplasmic reticulum. This second route may supplement this pathway. All membrane-localized enzymes are coloured dark green in the image. First, dihydroxyacetone phosphate (or glycerone phosphate) from glycolysis is used by the cytosolic enzyme glycerol-3-phosphate dehydrogenase [NAD(+)] to synthesize sn-glycerol 3-phosphate. Second, the mitochondrial outer membrane enzyme glycerol-3-phosphate acyltransferase esterifies an acyl-group to the sn-1 position of sn-glycerol 3-phosphate to form 1-acyl-sn-glycerol 3-phosphate (lysophosphatidic acid or LPA). Third, the enzyme 1-acyl-sn-glycerol-3-phosphate acyltransferase converts LPA into phosphatidic acid (PA or 1,2-diacyl-sn-glycerol 3-phosphate) by esterifying an acyl-group to the sn-2 position of the glycerol backbone. PA is then transferred to the inner mitochondrial membrane to continue cardiolipin synthesis. Fourth, magnesium-dependent phosphatidate cytidylyltransferase catalyzes the conversion of PA into CDP-diacylglycerol. Fifth, CDP-diacylglycerol--glycerol-3-phosphate 3-phosphatidyltransferase synthesizes phosphatidylglycerophosphate (PGP). Sixth, phosphatidylglycerophosphatase and protein-tyrosine phosphatase dephosphorylates PGP to form phosphatidylglycerol (PG). Last, cardiolipin synthase catalyzes the synthesis of cardiolipin by transferring a phosphatidyl group from a second CDP-diacylglycerol to PG. It requires a divalent metal cation cofactor.

References:
PMID 16678169, PMID 21173190, PMID 22409430, PMID 18238778, PMID 16460752, PMID 24549054, PMID 7772607, PMID 14702039, PMID 17974005